Glycine, serine and threonine metabolism in Chlamydia psittaci WS/RT/E30
Subsystem of Path2Models BMID000000142409, a genome-scale metabolic model of Chlamydia psittaci WS/RT/E30. It holds 8 reactions and 6 genes.
The model assigns no subsystems; reactions are grouped by the KEGG pathway of their KEGG reaction, so a group may be only a fragment of its pathway. Arrows are two-way because the pipeline did not curate directions.

1. 2-Phospho-D-glycerate 2,3-phosphomutase (MNXR4195_i), EC 5.4.2.1, 5.4.2.4
   3-phospho-D-glycerate <-> 2-phospho-D-glycerate  (intracellular)
   Genes: B601_0975

2. ATP:L-aspartate 4-phosphotransferase (MNXR861_i), EC 2.7.2.4
   ATP + L-aspartate(1-) <-> 4-phosphonato-L-aspartic acid(2-) + ADP  (intracellular)
   Genes: B601_0759

3. L-Aspartate-4-semialdehyde:NADP+ oxidoreductase (phosphorylating) (MNXR832_i), EC 1.2.1.11
   H(+) + 4-phosphonato-L-aspartic acid(2-) + NADPH <-> L-aspartate 4-semialdehyde + NADP(+) + phosphate  (intracellular)
   Genes: B601_0760

4. dihydrolipoylprotein:NAD+ oxidoreductase (MNXR2572_i), EC 1.8.1.4
   H(+) + NADH(2-) + lipoylprotein <-> dihydrolipoylprotein + NAD(+)  (intracellular)
   Genes: B601_1006

5. S-aminomethyldihydrolipoylprotein:(6S)-tetrahydrofolate aminomethyltransferase (ammonia-forming) (MNXR55550_i), EC 2.1.2.10
   NH4(+) + dihydrolipoylprotein + (6R)-5,10-methylenetetrahydrofolate <-> (6S)-5,6,7,8-tetrahydrofolate + S(8)-aminomethyldihydrolipoylprotein  (intracellular)
   Genes: B601_0252

6. 5,10-Methylenetetrahydrofolate:glycine hydroxymethyltransferase (MNXR2619_i), EC 2.1.2.1
   (6R)-5,10-methylenetetrahydrofolate + H2O + glycine <-> L-serine + (6S)-5,6,7,8-tetrahydrofolate  (intracellular)
   Genes: B601_0252

7. CDP-diacylglycerol:L-serine 3-phosphatidyltransferase (MNXR58187_i), EC 2.7.8.8
   H(+) + CMP + 3-sn-phosphatidyl-L-serine <-> a CDP-diacylglycerol + L-serine  (intracellular)
   Genes: B601_0832

8. L-Serine:glyoxylate aminotransferase (MNXR5465_i), EC 2.6.1.45
   L-serine + glyoxylate <-> glycine + 3-hydroxypyruvate  (intracellular)
   Genes: B601_0252